bsubtilis (hollowjellyfish0405/GEM-Analysis-gapseq-AlphaGEM-Zebrafish): ethylene glycol degradation
Organism: an organism or community that the file does not name
6 reactions and 10 genes.

- NAD + 1,2-Ethanediol ⇌ H+ + NADH + Glycolaldehyde in the cytosol. 1,2-Ethanediol:NAD+ oxidoreductase (EC 1.1.1.77), encoded by sp_P71017_P71017. KEGG R01781; MetaNetX MNXR107167.
- H2O + NAD + Glycolaldehyde ⇌ 2 H+ + NADH + Glycolate in the cytosol. glycolaldehyde:NAD+ oxidoreductase (EC 1.2.1.21), encoded by sp_O06478_O06478 or sp_O34660_O34660 or sp_P39634_P39634 or sp_P42236_P42236 or sp_P42412_P42412 or sp_P71016_P71016 or sp_P94358_P94358 or sp_P94391_P94391 or sp_P94428_P94428. KEGG R01333; MetaNetX MNXR100060.
- NAD + 1,2-Propanediol ⇌ H+ + NADH + L-Lactaldehyde in the cytosol. Propane-1,2-diol:NAD+ oxidoreductase (EC 1.1.1.77), encoded by sp_P71017_P71017. KEGG R02257; MetaNetX MNXR107413.
- H2O + NAD + L-Lactaldehyde → 2 H+ + NADH + L-Lactate in the cytosol. (S)-lactaldehyde:NAD+ oxidoreductase (EC 1.2.1.21), encoded by sp_O06478_O06478 or sp_O34660_O34660 or sp_P39634_P39634 or sp_P42236_P42236 or sp_P42412_P42412 or sp_P71016_P71016 or sp_P94358_P94358 or sp_P94391_P94391 or sp_P94428_P94428. KEGG R01446; MetaNetX MNXR101018.
- NAD + (2S)-propane-1,2-diol ⇌ H+ + NADH + L-Lactaldehyde in the cytosol. (S)-Propane-1,2-diol:NAD+ oxidoreductase (EC 1.1.1.77), encoded by sp_P71017_P71017.
- NAD + (R)-1,2-Propanediol ⇌ H+ + NADH + D-Lactaldehyde in the cytosol. (R)-Propane-1,2-diol:NAD+ oxidoreductase (EC 1.1.1.77), encoded by sp_P71017_P71017. KEGG R03080; MetaNetX MNXR95713.

Genes: sp_O06478_O06478, sp_O34660_O34660, sp_P39634_P39634, sp_P42236_P42236, sp_P42412_P42412, sp_P71016_P71016, sp_P94358_P94358, sp_P94391_P94391, sp_P94428_P94428, sp_P71017_P71017